One subsystem of AGORA2 Escherichia sp 1 1 43, a genome-scale metabolic model of Escherichia sp 1 1 43, version 2.01: 10 reactions and 11 genes.

1. N-Acetylneuraminate lyase, EC 4.1.3.3
   N-acetylneuraminate -> N-acetyl-D-mannosamine + Pyruvate  (cytosol)
   Genes: 457400.3.peg.1163 or 457400.3.peg.875

2. N-Acetyl-D-Mannosamine Kinase, EC 2.7.1.60
   N-acetyl-D-mannosamine + ATP -> N-acetyl-D-mannosamine 6-phosphate(2-) + ADP + proton  (cytosol)
   Genes: 457400.3.peg.1160 or 457400.3.peg.874

3. N-acetylmannosamine 6-phosphate epimerase, EC 5.1.3.9
   N-acetyl-D-mannosamine 6-phosphate(2-) <-> N-acetyl-D-glucosamine 6-phosphate(2-)  (cytosol)
   Genes: 457400.3.peg.1161

4. UDP-N-acetyl-D-glucosamine 2-epimerase (Hydrolysis), EC 3.2.1.183, 5.1.3.14, 5.1.3.7
   Water + UDP-N-acetyl-alpha-D-glucosamine(2-) <-> N-acetyl-D-mannosamine + proton + UDP  (cytosol)
   Genes: 457400.3.peg.1852

5. Glutamine-Fructose-6-Phosphate Transaminase, EC 2.6.1.16
   D-Fructose 6-phosphate + L-glutamine -> D-Glucosamine 6-phosphate + L-glutamate  (cytosol)
   Genes: 457400.3.1805.peg

6. UDP-N-Acetylglucosamine Diphosphorylase, EC 2.7.7.23
   N-Acetyl-D-glucosamine 1-phosphate + proton + UTP -> Diphosphate + UDP-N-acetyl-alpha-D-glucosamine(2-)  (cytosol)
   Genes: 457400.3.1806_5_4.peg

7. UDP-N-acetylglucosamine 2-epimerase, EC 5.1.3.14
   UDP-N-acetyl-alpha-D-glucosamine(2-) <-> UDP-N-acetyl-D-mannosamine  (cytosol)
   Genes: 457400.3.peg.1852

8. UDP-N-acetyl-D-mannosamine oxidoreductase, EC 1.1.1.336
   Water + 2 Nicotinamide adenine dinucleotide + UDP-N-acetyl-D-mannosamine -> 3 proton + 2 Nicotinamide adenine dinucleotide - reduced + UDP-N-acetyl-D-mannosaminouronate  (cytosol)
   Genes: 457400.3.peg.1853

9. UDP-N-acetylglucosamine acyltransferase, EC 2.3.1.129
   (R)-3-Hydroxytetradecanoyl-[acyl-carrier protein] + UDP-N-acetyl-alpha-D-glucosamine(2-) <-> acyl carrier protein + UDP-3-O-(3-hydroxytetradecanoyl)-N-acetylglucosamine  (cytosol)
   Genes: 457400.3.peg.264

10. UDP-N-acetylglucosamine 1-carboxyvinyltransferase (EC 2.5.1.7)
   Phosphoenolpyruvate + UDP-N-acetyl-alpha-D-glucosamine(2-) <-> hydrogenphosphate + UDP-N-acetyl-3-O-(1-carboxyvinyl)-D-glucosamine  (cytosol)
   Genes: 457400.3.peg.1130

Subsystem: Aminosugar metabolism